One subsystem of 1428.0 (lanl/friendlyNets), a genome-scale metabolic model of Bacillus thuringiensis: 5 reactions and 19 genes.
The model file names no subsystems; reactions are grouped by the subsystem or pathway that their identifiers have in BiGG, VMH, KEGG or MetaCyc, so a group may be only a fragment of its pathway.

1. 2-phenylacetamide amidohydrolase, EC 3.5.1.4
   2-Phenylacetamide + H2O + H+ ⇌ PACT + NH3  (cytosol)
   Genes: WP_002162505.1

2. acetaldehyde:NAD+ oxidoreductase (CoA-acetylating), EC 1.2.1.10
   Acetaldehyde + NAD + CoA ⇌ NADH + Acetyl-CoA + H+  (cytosol)
   Genes: WP_043320332.1 or WP_130055219.1 or WP_000644525.1 or WP_000649140.1 or WP_043320332.1 or WP_130055219.1

3. L-Phenylalanine,tetrahydrobiopterin:oxygen oxidoreductase (4-hydroxylating), EC 1.14.16.1
   Tetrahydrobiopterin + O2 + L-Phenylalanine → Dihydrobiopterin + H2O + L-Tyrosine  (cytosol)
   Genes: WP_000163195.1

4. L-Phenylalanine:2-oxoglutarate aminotransferase, EC 2.6.1.1, 2.6.1.5, 2.6.1.57
   2-Oxoglutarate + L-Phenylalanine ⇌ L-Glutamate + Phenylpyruvate  (cytosol)
   Genes: WP_000761559.1 or WP_000454934.1 or WP_000280130.1 or WP_000454959.1 or WP_000348040.1 or WP_000471637.1 or WP_149028868.1 or WP_000439402.1 or WP_000761559.1 or WP_014895271.1 or WP_000210498.1 or ((WP_001264022.1 or WP_001197269.1) and (WP_001264022.1 or WP_001197269.1))

5. Phenylpyruvate:oxygen oxidoreductase (hydroxylating,decarboxylating), EC 1.13.11.27
   Phenylpyruvate + O2 → 2-Hydroxyphenylacetate + CO2  (cytosol)
   Genes: WP_000810920.1

Genes: WP_002162505.1, WP_043320332.1, WP_130055219.1, WP_000644525.1, WP_000649140.1, WP_000810920.1, WP_000163195.1, WP_000761559.1, WP_000454934.1, WP_000280130.1, WP_000454959.1, WP_000348040.1, WP_000471637.1, WP_149028868.1, WP_000439402.1, WP_014895271.1, WP_000210498.1, WP_001264022.1, WP_001197269.1

Subsystem: Phenylalanine metabolism